One subsystem of Bacteroidota (hariszaf/metabolic_toy_model), a genome-scale metabolic model of an organism or community that the file does not name: 13 reactions and 13 genes.
The model file names no subsystems; reactions are grouped by the subsystem or pathway that their identifiers have in BiGG, VMH, KEGG or MetaCyc, so a group may be only a fragment of its pathway.

1. Nicotinamide ribonucleotide phosphohydrolase, EC 3.1.3.5
   H2O + Nicotinamide ribonucleotide → Phosphate + N-Ribosylnicotinamide  (cytosol)
   Genes: ENSB:A8z-ZRnVBAYDivb or ENSB:VaLm_rhqYJcRv24 or ENSB:XxFXx9NH_0y-lkp

2. N-Ribosylnicotinamide:orthophosphate ribosyltransferase, EC 2.4.2.1
   Phosphate + N-Ribosylnicotinamide ⇌ H+ + Nicotinamide + Ribose 1-phosphate  (cytosol)
   Genes: ENSB:NF1bkmkTo0aKRS9

3. nicotinamide-D-ribonucleotide:diphosphate phospho-alpha-D-ribosyltransferase, EC 2.4.2.12
   PPi + Nicotinamide ribonucleotide ⇌ PRPP + Nicotinamide  (cytosol)
   Genes: ENSB:6zz4-ZdJn1EQdEK

4. Nicotinate-nucleotide:pyrophosphate phosphoribosyltransferase (carboxylating), EC 2.4.2.19
   H+ + PRPP + Quinolinate → CO2 + PPi + Nicotinate ribonucleotide  (cytosol)
   Genes: ENSB:6B62mL162EbsKhI

5. Nicotinate D-ribonucleotide phosphohydrolase, EC 3.1.3.5
   H2O + Nicotinate ribonucleotide → Phosphate + Nicotinate D-ribonucleoside  (cytosol)
   Genes: ENSB:rhFAm6K0nUONntT or ENSB:qKJmjxjt21n7C0F or ENSB:A8z-ZRnVBAYDivb or ENSB:VaLm_rhqYJcRv24 or ENSB:XxFXx9NH_0y-lkp

6. Nicotinate D-ribonucleoside:orthophosphate ribosyltransferase, EC 2.4.2.1
   Phosphate + Nicotinate D-ribonucleoside ⇌ H+ + Niacin + Ribose 1-phosphate  (cytosol)
   Genes: ENSB:NF1bkmkTo0aKRS9

7. nicotinic acid mononucleotide pyrophosphorylase, EC 2.4.2.11, 6.3.4.21
   H2O + ATP + PRPP + Niacin → ADP + Phosphate + PPi + H+ + Nicotinate ribonucleotide  (cytosol)
   Genes: ENSB:MxoLdzabHk7y3K1

8. Nicotinamide-D-ribonucleotide amidohydrolase, EC 3.5.1.42
   H2O + Nicotinamide ribonucleotide ⇌ NH3 + Nicotinate ribonucleotide  (cytosol)
   Genes: ENSB:rtDcBFgKfMSfsfL

9. ATP:nicotinamide-nucleotide adenylyltransferase, EC 2.7.7.1, 2.7.7.18
   ATP + Nicotinate ribonucleotide ⇌ PPi + Deamido-NAD  (cytosol)
   Genes: ENSB:6G3Z5ADF8MzLA2C

10. deamido-NAD+:ammonia ligase (AMP-forming), EC 6.3.1.5, 6.3.5.1
   ATP + NH3 + Deamido-NAD → NAD + PPi + AMP + 2 H+  (cytosol)
   Genes: ENSB:OfDw0Nlld3EJSab

11. Nicotinate D-ribonucleotide:diphosphate phosphoribosyltransferase, EC 2.4.2.11
   PPi + Nicotinate ribonucleotide ⇌ PRPP + Niacin  (cytosol)
   Genes: ENSB:MxoLdzabHk7y3K1

12. ATP:nicotinamide-nucleotide adenylyltransferase, EC 2.7.7.1, 2.7.7.18
   ATP + Nicotinamide ribonucleotide → NAD + PPi  (cytosol)
   Genes: ENSB:6G3Z5ADF8MzLA2C

13. ATP:NAD+ 2'-phosphotransferase, EC 2.7.1.23
   ATP + NAD → NADP + ADP + H+  (cytosol)
   Genes: ENSB:2tjd3hs4JVHaq3P

Genes: ENSB:rhFAm6K0nUONntT, ENSB:qKJmjxjt21n7C0F, ENSB:A8z-ZRnVBAYDivb, ENSB:VaLm_rhqYJcRv24, ENSB:XxFXx9NH_0y-lkp, ENSB:rtDcBFgKfMSfsfL, ENSB:6B62mL162EbsKhI, ENSB:6zz4-ZdJn1EQdEK, ENSB:6G3Z5ADF8MzLA2C, ENSB:NF1bkmkTo0aKRS9, ENSB:MxoLdzabHk7y3K1, ENSB:2tjd3hs4JVHaq3P, ENSB:OfDw0Nlld3EJSab

Subsystem: Nicotinate and nicotinamide metabolism